Generated from BioCyc Pathway/Genome Database (SystemsBioinformatics/pub-data): 3-hydroxyquinaldate biosynthesis
Organism: an organism or community that the file does not name
10 reactions and 1 gene.

1. RXN-19475
   L-tryptophan + ATP + H+ => (L-tryptophanyl)adenylate + diphosphate  (CCO-CYTOSOL)
   Note: BIOCYC: RXN-19475

2. RXN-19476
   a holo-[L-tryptophyl-carrier protein] + (L-tryptophanyl)adenylate => an L-tryptophyl-[L-tryptophyl-carrier protein] + AMP + H+  (CCO-CYTOSOL)
   Note: BIOCYC: RXN-19476

3. RXN-17147, EC 1.14.13.-
   an L-tryptophyl-[L-tryptophyl-carrier protein] + NADPH + oxygen + H+ => an (S)-beta-hydroxy-L-tryptophyl-[L-tryptophyl-carrier protein] + NADP+ + H2O  (CCO-CYTOSOL)
   Note: BIOCYC: RXN-17147

4. RXN-17148, EC 3.1.2.-
   an (S)-beta-hydroxy-L-tryptophyl-[L-tryptophyl-carrier protein] + H2O => (S)-beta-hydroxy-L-tryptophan + a holo-[L-tryptophyl-carrier protein] + H+  (CCO-CYTOSOL)
   Note: BIOCYC: RXN-17148

5. RXN-17149, EC 1.13.11.-
   (S)-beta-hydroxy-L-tryptophan + oxygen => (R)-N-formyl-beta-hydroxy-L-kynurenine  (CCO-CYTOSOL)
   Note: BIOCYC: RXN-17149

6. RXN-17150, EC 3.5.1.9
   (R)-N-formyl-beta-hydroxy-L-kynurenine + H2O => (R)-beta-hydroxy-L-kynurenine + formate + H+  (CCO-CYTOSOL)
   Genes: BP1234
   Note: BIOCYC: RXN-17150

7. RXN-17142, EC 2.6.1.-
   (R)-beta-hydroxy-L-kynurenine + 2-oxoglutarate => (3R)-4-(2-aminophenyl)-3-hydroxy-2,4-dioxobutanoate + L-glutamate  (CCO-CYTOSOL)
   Note: BIOCYC: RXN-17142

8. RXN-17151
   (3R)-4-(2-aminophenyl)-3-hydroxy-2,4-dioxobutanoate => 3-hydroxykynurenate + H2O  (CCO-CYTOSOL)
   Note: BIOCYC: RXN-17151

9. RXN-17143, EC 1.17.1.-
   3-hydroxykynurenate + NADPH + H+ => 3-hydroxyquinaldate + NADP+ + H2O  (CCO-CYTOSOL)
   Note: BIOCYC: RXN-17143

10. RXN-17146, EC 6.2.1.-
   a holo-[L-tryptophyl-carrier protein] + L-tryptophan + ATP => an L-tryptophyl-[L-tryptophyl-carrier protein] + AMP + diphosphate  (CCO-CYTOSOL)
   Note: BIOCYC: RXN-17146